Fatty Acid Metabolism in an organism or community that the file does not name
Subsystem of SRR9220687.asm1 (Gibbons-Lab/2021_microbiome_course_data), a genome-scale metabolic model of an organism or community that the file does not name. It holds 59 reactions and 11 genes.
The model file names no subsystems; reactions are grouped by the subsystem or pathway that their identifiers have in BiGG, VMH, KEGG or MetaCyc, so a group may be only a fragment of its pathway.

- 3-Hydroxypentoyl-CoA + NADP+ → 3 Oxopentanoyl CoA + H+ + NADPH in the cytosol. 3R 3 Hydroxypentanoyl CoA reductase, encoded by k141_12_239.
- 3 Oxopentanoyl CoA + CoA → Acetyl-CoA + Propanoyl-CoA in the cytosol. 3 Oxopentanoyl CoA thiolase, no gene assigned.
- Acetyl-CoA + 8 H+ + 3 Malonyl CoA + 6 NADPH → 3 CO2 + 4 CoA + 2 H2O + 6 NADP+ + Octanoate (n-C8:0) in the cytosol. Fatty acid synthase  n C80   lumped reaction (EC 2.3.1.85), encoded by k141_21_292.
- 3 H+ + Malonyl CoA + 2 NADPH + Octanoate (n-C8:0) → CO2 + CoA + Decanoate (n-C10:0) + H2O + 2 NADP+ in the cytosol. Fatty acid synthase  n C100 (EC 2.3.1.85), encoded by k141_21_292.
- Decanoate (n-C10:0) + 3 H+ + Malonyl CoA + 2 NADPH → CO2 + CoA + Dodecanoate (n-C12:0) + H2O + 2 NADP+ in the cytosol. Fatty acid synthase  n C120 (EC 2.3.1.85), encoded by k141_21_292.
- Dodecanoate (n-C12:0) + 3 H+ + Malonyl CoA + 2 NADPH → CO2 + CoA + H2O + 2 NADP+ + Tetradecanoate (n-C14:0) in the cytosol. Fatty acid synthase  n C140 (EC 2.3.1.85), encoded by k141_21_292.
- ATP + 7 CoA + 6 FAD + 6 H2O + 6 NAD+ + Tetradecanoate (n-C14:0) → 7 Acetyl-CoA + AMP + 6 FADH2 + 6 H+ + 6 NADH + Diphosphate in the cytosol. Fatty acid oxidation (tetradecanoate), encoded by k141_12_239.
- 3 H+ + Malonyl CoA + 2 NADPH + Tetradecanoate (n-C14:0) → CO2 + CoA + H2O + Hexadecanoate (n-C16:0) + 2 NADP+ in the cytosol. Fatty acid synthase  n C160 (EC 2.3.1.85), encoded by k141_21_292.
- ATP + 8 CoA + 7 FAD + 7 H2O + Hexadecanoate (n-C16:0) + 7 NAD+ → 8 Acetyl-CoA + AMP + 7 FADH2 + 7 H+ + 7 NADH + Diphosphate in the cytosol. Fatty acid oxidation (n-C16:0), encoded by k141_12_239.
- 3 H+ + Hexadecanoate (n-C16:0) + Malonyl CoA + 2 NADPH → CO2 + CoA + H2O + 2 NADP+ + Octadecanoate (n-C18:0) in the cytosol. Fatty acid synthase  n C180 (EC 2.3.1.85), encoded by k141_21_292.
- ATP + 9 CoA + 8 FAD + 8 H2O + 8 NAD+ + Octadecanoate (n-C18:0) → 9 Acetyl-CoA + AMP + 8 FADH2 + 8 H+ + 8 NADH + Diphosphate in the cytosol. Fatty acid oxidation (octadecanoate), encoded by k141_12_239.
- 4 H+ + Hexadecanoate (n-C16:0) + Malonyl CoA + 3 NADPH + O2 → CO2 + CoA + 3 H2O + 3 NADP+ + Octadecenoate (n-C18:1) in the cytosol. Fatty acid synthase  n C181, encoded by k141_21_292.
- ATP + 9 CoA + 7 FAD + 8 H2O + 8 NAD+ + Octadecenoate (n-C18:1) → 9 Acetyl-CoA + AMP + 7 FADH2 + 8 H+ + 8 NADH + Diphosphate in the cytosol. FAO10, encoded by k141_12_239.
- 4 H+ + Malonyl CoA + 3 NADPH + O2 + Tetradecanoate (n-C14:0) → CO2 + CoA + 3 H2O + Hexadecenoate (n-C16:1) + 3 NADP+ in the cytosol. Fatty acid synthase  n C161, encoded by k141_21_292.
- ATP + 8 CoA + 6 FAD + 7 H2O + Hexadecenoate (n-C16:1) + 7 NAD+ → 8 Acetyl-CoA + AMP + 6 FADH2 + 7 H+ + 7 NADH + Diphosphate in the cytosol. FAO11, encoded by k141_12_239.
- ATP + CoA + Dodecanoate (n-C12:0) → AMP + Dodecanoyl-CoA (n-C12:0CoA) + Diphosphate in the cytosol. Long-Chain-Fatty-Acid Coenzyme A Ligase, encoded by k141_12_290 or k141_12_472 or k141_17_70 or k141_7_31.
- H+ + NADPH + O2 + Stearoyl-CoA (n-C18:0CoA) → 2 H2O + NADP+ + Octadecenoyl-CoA (n-C18:1CoA) in the cytosol. Stearoyl CoA desaturase  n C180CoA   n C181CoA (EC 1.14.19.1), no gene assigned.
- H2O + Hep 2 enoyl CoA ⇌ 3 Hydroxyheptanoyl CoA in the cytosol. 3 hydroxyacyl CoA dehydratase  3 hydroxyheptanoyl CoA, encoded by k141_12_239.
- 3 Hydroxyheptanoyl CoA + NAD+ → 3 oxoheptanoyl CoA + H+ + NADH in the cytosol. 3 hydroxyacyl CoA dehydrogenase   3 oxoheptaryl CoA, encoded by k141_12_239.
- H2O + Nona 2 enoyl CoA ⇌ 3 Hydroxynonanoyl CoA in the cytosol. 3 hydroxyacyl CoA dehydratase  3 hydroxynonanoyl CoA, encoded by k141_12_239.
- 3 Hydroxynonanoyl CoA + NAD+ → 3 Oxononanoyl CoA + H+ + NADH in the cytosol. 3 hydroxyacyl CoA dehydrogenase  3 oxononaryl CoA, encoded by k141_12_239.
- H2O + Phenyl deca 2 enoyl CoA ⇌ 3 Hydroxyphenyldecanoyl CoA in the cytosol. 3 hydroxyacyl CoA dehydratase  3 hydroxyphenyldecanoyl CoA, encoded by k141_12_239.
- 3 Hydroxyphenyldecanoyl CoA + NAD+ → 3 Oxophenyldecanoyl CoA + H+ + NADH in the cytosol. 3 hydroxyacyl CoA dehydrogenase  3 oxophenydecanoyl CoA, encoded by k141_12_239.
- H2O + Phenyl nona 2 enoyl CoA ⇌ 3 Hydroxyphenylnonanoyl CoA in the cytosol. 3 hydroxyacyl CoA dehydratase  3 hydroxyphenylnonanoyl CoA, encoded by k141_12_239.
- 3 Hydroxyphenylnonanoyl CoA + NAD+ → 3 Oxophenylnonanoyl CoA + H+ + NADH in the cytosol. 3 hydroxyacyl CoA dehydrogenase  3 oxophenynonanoyl CoA, encoded by k141_12_239.
- H2O + Phenyl octa 2 enoyl CoA ⇌ 3 Hydroxyphenyloctanoyl CoA in the cytosol. 3 hydroxyacyl CoA dehydratase  3 hydroxyphenyloctanoyl CoA, encoded by k141_12_239.
- 3 Hydroxyphenyloctanoyl CoA + NAD+ → 3 Oxophenyloctanoyl CoA + H+ + NADH in the cytosol. 3 hydroxyacyl CoA dehydrogenase  3 oxophenyoctanoyl CoA, encoded by k141_12_239.
- H2O + Phenyl hepta 2 enoyl CoA ⇌ 3 Hydroxyphenylheptanoyl CoA in the cytosol. 3 hydroxyacyl CoA dehydratase  3 hydroxyphenylheptanoyl CoA, encoded by k141_12_239.
- 3 Hydroxyphenylheptanoyl CoA + NAD+ → 3 Oxophenylheptanoyl CoA + H+ + NADH in the cytosol. 3 hydroxyacyl CoA dehydrogenase  3 oxophenyheptanoyl CoA, encoded by k141_12_239.
- H2O + Phenyl hexa 2 enoyl CoA ⇌ 3 Hydroxyphenylhexanoyl CoA in the cytosol. 3 hydroxyacyl CoA dehydratase  3 hydroxyphenylhexanoyl CoA, encoded by k141_12_239.
- 3 Hydroxyphenylhexanoyl CoA + NAD+ → 3 Oxophenylhexanoyl CoA + H+ + NADH in the cytosol. 3 hydroxyacyl CoA dehydrogenase  3 oxophenyhexanoyl CoA, encoded by k141_12_239.
- H2O + Phenyl pent 2 enoyl CoA ⇌ 3 Hydroxyphenylpentanoyl CoA in the cytosol. 3 hydroxyacyl CoA dehydratase  3 hydroxyphenylpentanoyl CoA, encoded by k141_12_239.
- 3 Hydroxyphenylpentanoyl CoA + NAD+ → 3 Oxophenylpentanoyl CoA + H+ + NADH in the cytosol. 3 hydroxyacyl CoA dehydrogenase  3 oxophenypentanoyl CoA, encoded by k141_12_239.
- H2O + 4 Phenyl but 2 enoyl CoA ⇌ 3 Hydroxyphenylbutanoyl CoA in the cytosol. 3 hydroxyacyl CoA dehydratase  3 hydroxyphenylbutyryl CoA, encoded by k141_12_239.
- 3 Hydroxyphenylbutanoyl CoA + NAD+ → 3 Oxophenylbutanoyl CoA + H+ + NADH in the cytosol. 3 hydroxyacyl CoA dehydrogenase  3 oxophenybutyryl CoA, encoded by k141_12_239.
- 6 acetylthiohex 2 enoyl CoA + H2O ⇌ 3 Hydroxy 6 acetylthiohexanoyl CoA in the cytosol. 3 hydroxyacyl CoA dehydratase  3 hydroxy 6 acetylthiohexanoyl CoA, encoded by k141_12_239.
- 3 Hydroxy 6 acetylthiohexanoyl CoA + NAD+ → 3 Oxo 6 acetylthiohexanoyl CoA + H+ + NADH in the cytosol. 3 hydroxyacyl CoA dehydrogenase  3 oxo 6acetylthiohexanoyl CoA, encoded by k141_12_239.
- S 3 hydroxy 7Z tetradecenyl CoA ⇌ H2O + Trans cis tetradeca 2 7 dienoyl CoA in the cytosol. 3 hydroxyacyl CoA dehydratase  3 hydroxy  7Z  tetradecenyl CoA, encoded by k141_12_239.
- S 3 hydroxy 5Z dodedecenyl CoA ⇌ Trans cis dodedeca 2 5 dienoyl CoA + H2O in the cytosol. 3 hydroxyacyl CoA dehydratase  3 hydroxy  5Z  dodedecenyl CoA, encoded by k141_12_239.
- 3-hydroxy-(5Z)-dodecenoyl-CoA ⇌ H2O + Trans cis tetradeca 2 5 dienoyl CoA in the cytosol. 3 hydroxyacyl CoA dehydratase  3 hydroxy  5Z  tetradecenyl CoA, encoded by k141_12_239.
- S 3 hydroxy 5Z 8Z tetradecedienyl CoA ⇌ H2O + Trans cis cis tetradec 2 5 8 trienoyl CoA in the cytosol. 3 hydroxyacyl CoA dehydratase  3 hydroxy  5Z 8Z  tetradec dienyl CoA, encoded by k141_12_239.
- S 3 hydroxy 6Z dodedecenyl CoA ⇌ Trans cis dodedec 2 6 dienoyl CoA + H2O in the cytosol. 3 hydroxyacyl CoA dehydratase  3 hydroxy  6Z  dodedecenyl CoA, encoded by k141_12_239.
- 3 Hydroxy 4Z decenoyl CoA ⇌ 2 trans 4 cis decadienoyl CoA + H2O in the cytosol. 3 hydroxyacyl CoA dehydratase  3 hydroxy  4Z  decenyl CoA, encoded by k141_12_239.
- 2 trans 4 cis decadienoyl CoA + H+ + NADPH → Trans-Dec-2-enoyl-CoA + NADP+ in the cytosol. 2 4 dienoyl CoA reductase, encoded by k141_4_53.
- H2O + Linoleic coenzyme A → CoA + H+ + Linoleic acid (all cis C18:2) n-6 in the cytosol. Linoleoyl-CoA hydrolase (18:2(9Z,12Z)) (EC 3.1.2.2), encoded by k141_21_460.
- ATP + CoA + Tetradecenoate (n-C14:1) → AMP + Diphosphate + Tetradecenoyl-CoA (n-C14:1CoA) in the cytosol. Fatty acid  CoA ligase  tetradecenoate (EC 6.2.1.3), encoded by k141_12_290 or k141_12_351 or k141_12_472 or k141_17_70 or k141_7_31.
- ATP + CoA + Hexanoate (n-C6:0) → AMP + Hexanoyl-CoA (n-C6:0CoA) + Diphosphate in the cytosol. Fatty acid  CoA ligase  hexanoate, no gene assigned.
- S 3 hydroxy 7Z tetradecenyl CoA + NAD+ → 3 oxo 7Z tetradecenyl CoA + H+ + NADH in the cytosol. 3 hydroxyacyl CoA dehydrogenase  3 oxo  7Z  tetradecenyl CoA, encoded by k141_12_239.
- S 3 hydroxy 5Z dodedecenyl CoA + NAD+ → 3 oxo 5Z dodedecenyl CoA + H+ + NADH in the cytosol. 3 hydroxyacyl CoA dehydrogenase  3 oxo  5Z  dodedecenyl CoA, encoded by k141_12_239.
- 3-hydroxy-(5Z)-dodecenoyl-CoA + NAD+ → 3 oxo 5Z tetradecenyl CoA + H+ + NADH in the cytosol. 3 hydroxyacyl CoA dehydrogenase  3 oxo  5Z  tetradecenyl CoA, encoded by k141_12_239.
- S 3 hydroxy 5Z 8Z tetradecedienyl CoA + NAD+ → 3 oxo 5Z 8Z tetradec dienyl CoA + H+ + NADH in the cytosol. 3 hydroxyacyl CoA dehydrogenase  3 oxo  5Z 8Z  tetradec dienyl CoA, encoded by k141_12_239.
- S 3 hydroxy 6Z dodedecenyl CoA + NAD+ → 3 oxo 6Z dodedecenyl CoA + H+ + NADH in the cytosol. 3 hydroxyacyl CoA dehydrogenase  3 oxo  6Z  dodedecenyl CoA, encoded by k141_12_239.
- 3 Hydroxy 4Z decenoyl CoA + NAD+ → 3 oxo 4Z decenoyl CoA + H+ + NADH in the cytosol. 3 hydroxyacyl CoA dehydrogenase  3 oxo  4Z  decenyl CoA, encoded by k141_12_239.
- H2O + Vaccenyl coenzyme A → CoA + H+ + Vaccenic acid in the cytosol. Palmitoyl Coenzyme A Hydrolase, encoded by k141_21_460.
- H+ + Malonyl CoA → Acetyl-CoA + CO2 in the cytosol. Malonyl-CoA Decarboxylase cytoplasmic (EC 4.1.1.9), encoded by k141_21_290 and k141_21_291.
- H2O + Pentanoyl-CoA → CoA + H+ + Pentanoate in the cytosol. Fatty acid CoA thioesterase  pentanoate, encoded by k141_21_460.
- ATP + CoA + Pentanoate → AMP + Diphosphate + Pentanoyl-CoA in the cytosol. Fatty acid  CoA ligase  pentanoate, no gene assigned.
- H2O + Heptanoyl-COA → CoA + H+ + Heptanoate in the cytosol. Fatty acid CoA thioesterase  heptanoate, encoded by k141_21_460.
- ATP + CoA + Heptanoate → AMP + Heptanoyl-COA + Diphosphate in the cytosol. Acyl-CoA synthetase (7:0), encoded by k141_12_351 or k141_17_70.

Genes: k141_4_53, k141_12_239, k141_21_460, k141_12_290, k141_12_351, k141_12_472, k141_17_70, k141_7_31, k141_21_292, k141_21_290, k141_21_291